EMBL GEMs Lactobacillus rhamnosus GG GG ATCC 53103: Membrane bioenergetics
Organism: Lactobacillus rhamnosus GG GG ATCC 53103
3 reactions and 5 genes.
The model file names no subsystems; reactions are grouped by the subsystem or pathway that their identifiers have in BiGG, VMH, KEGG or MetaCyc, so a group may be only a fragment of its pathway.

1. FMN reductase  NADPH dependent
   FMN + H+ + NADPH -> NADP+ + Flavin mononucleotide reduced  (cytosol)
   Genes: WP_005685999.1

2. Menaquinol oxidase  71 protons
   2 H+ [cytosol] + 0.5 O2 [cytosol] + Menaquinol 7 [cytosol] -> H2O [cytosol] + 2 H+ [extracellular space] + Menaquinone 7 [cytosol]
   Genes: EL173_RS11275 [WP_005684670_1] and WP_014569980.1

3. NADH dehydrogenase  Menaquinone 7  no proton
   H+ + NADH + Menaquinone 7 -> NAD+ + Menaquinol 7  (cytosol)
   Genes: WP_005685266.1 or EL173_RS11795 [WP_005713555_1]